One subsystem of BP (cumbof/muODE), a genome-scale metabolic model of an organism or community that the file does not name: 4 reactions and 4 genes.

reaction | equation | compartment | EC | gene rule | PMID
L-Glutamate:ammonia ligase (ADP-forming) | ATP + L-Glutamate + NH3 → H+ + ADP + Phosphate + L-Glutamine | cytosol | 6.3.1.2 | ABXX02000002_1_134 or ABXX02000003_1_376 | -
L-Aspartate ammonia-lyase | L-Aspartate → NH3 + Fumarate | cytosol | 3.5.1.38, 3.5.1.2 | ABXX02000002_1_136 or ABXX02000004_1_69 | -
glutamine synthetase, putative | ATP + NH3 + Undecaprenyl-diphospho-N-acetylmuramoyl-(N-acetylglucosamine)-L-alanyl-D-glutamyl-L-lysyl-D-alanyl-D-alanine → H+ + ADP + Phosphate + Undecaprenyl-diphospho-N-acetylmuramoyl-(N-acetylglucosamine)-L-alanyl-D-glutaminyl-L-lysyl-D-alanyl-D-alanine | cytosol | 6.3.1.2 | ABXX02000002_1_134 or ABXX02000003_1_376 | -
glutamine synthetase, putative | ATP + NH3 + Undecaprenyl-diphospho-N-acetylmuramoyl--N-acetylglucosamine-L-ala-D-glu-meso-2-6-diaminopimeloyl-D-ala-D-ala → H+ + ADP + Phosphate + Undecaprenyl-diphospho-N-acetylmuramoyl-(N-acetylglucosamine)-L-alanyl-D-glutaminyl-meso-2,6-diaminopimeloyl-D-alanyl-D-alanine | cytosol | 6.3.1.2 | ABXX02000002_1_134 or ABXX02000003_1_376 | -

Genes: ABXX02000002_1_134, ABXX02000003_1_376, ABXX02000002_1_136, ABXX02000004_1_69

Subsystem: L-aspartate degradation III (anaerobic)